iCN718 strain model 470.2668: Lipopolysaccharide biosynthesis
Organism: Acinetobacter baumannii strain 470.2668
13 reactions and 13 genes.

1. Arabinose-5-phosphate isomerase (A5PISO), EC 5.3.1.13
   D-Ribulose 5-phosphate ⇌ D-Arabinose 5-phosphate  (cytosol)
   Genes: ABAYE2492

2. 3-deoxy -D-manno-octulosonic -acid 8-phosphate synthase (KDOPS), EC 2.5.1.55
   D-Arabinose 5-phosphate + H2O + Phosphoenolpyruvate → 3-Deoxy-D-manno-octulosonate 8-phosphate + Phosphate  (cytosol)
   Genes: ABAYE1668

3. 3-deoxy-manno-octulosonate-8-phosphatase (KDOPP), EC 3.1.3.45
   H2O + 3-Deoxy-D-manno-octulosonate 8-phosphate → 3-Deoxy-D-manno-2-octulosonate + Phosphate  (cytosol)
   Genes: ABAYE2491

4. 3-deoxy-manno-octulosonate cytidylyltransferase (KDOCT2), EC 2.7.7.38
   CTP C9H12N3O14P3 + 3-Deoxy-D-manno-2-octulosonate → CMP-3-deoxy-D-manno-octulosonate + Diphosphate  (cytosol)
   Genes: ABAYE2076

5. 3-deoxy-D-manno-octulosonic acid transferase (MOAT), EC 2.4.99.12
   CMP-3-deoxy-D-manno-octulosonate + 2,3,2'3'-Tetrakis(beta-hydroxymyristoyl)-D-glucosaminyl-1,6-beta-D-glucosamine 1,4'-bisphosphate → CMP C9H12N3O8P + H+ + KDO-lipid IV(A)  (cytosol)
   Genes: ABAYE0175

6. 3-deoxy-D-manno-octulosonic acid transferase (MOAT2), EC 2.4.99.13
   CMP-3-deoxy-D-manno-octulosonate + KDO-lipid IV(A) → CMP C9H12N3O8P + H+ + KDO(2)-lipid IV(A)  (cytosol)
   Genes: ABAYE0175

7. UNGSA1
   Tetradecanoyl-ACP + UDP-N-acetyl-D-glucosamine → Acyl carrier protein + UDP-3-O-(3-hydroxytetradecanoyl)-N-acetylglucosamine  (cytosol)
   Genes: ABAYE1587

8. UDP-3-O-acetylglucosamine deacetylase (UHGADA), EC 3.5.1.108
   H2O + UDP-3-O-(3-hydroxytetradecanoyl)-N-acetylglucosamine → Acetate + UDP-3-O-(3-hydroxytetradecanoyl)-D-glucosamine  (cytosol)
   Genes: ABAYE0154

9. UNGSA2
   Tetradecanoyl-ACP + UDP-3-O-(3-hydroxytetradecanoyl)-D-glucosamine → Acyl carrier protein + H+ + UDP-2,3-bis(3-hydroxytetradecanoyl)glucosamine  (cytosol)
   Genes: ABAYE1585

10. Lipid A disaccaride synthase (LPADSS), EC 2.4.1.182
   2,3-Bis(3-hydroxytetradecanoyl)-beta-D-glucosaminyl 1-phosphate + UDP-2,3-bis(3-hydroxytetradecanoyl)glucosamine → H+ + Lipid A Disaccharide + UDP C9H11N2O12P2  (cytosol)
   Genes: ABAYE1983

11. Tetraacyldisaccharide 4'kinase (TDSK), EC 2.7.1.130
   ATP C10H12N5O13P3 + Lipid A Disaccharide → ADP C10H12N5O10P2 + H+ + 2,3,2'3'-Tetrakis(beta-hydroxymyristoyl)-D-glucosaminyl-1,6-beta-D-glucosamine 1,4'-bisphosphate  (cytosol)
   Genes: ABAYE2077

12. UDDH23
   H2O + UDP-2,3-bis(3-hydroxytetradecanoyl)glucosamine → H+ + 2,3-Bis(3-hydroxytetradecanoyl)-beta-D-glucosaminyl 1-phosphate + UMP C9H11N2O9P  (cytosol)
   Genes: ABAYE1453

13. LAULKD
   KDO2-(lauroyl)-lipid4 + Tetradecanoyl-ACP → Acyl carrier protein + KDO(2)-lipid IV(A)  (cytosol)
   Genes: ABAYE0885 or ABAYE3343